One subsystem of EMBL GEMs Arthrobacter castelli DSM 16402, a genome-scale metabolic model of Arthrobacter castelli DSM 16402: 3 reactions and 4 genes.
The model file names no subsystems; reactions are grouped by the subsystem or pathway that their identifiers have in BiGG, VMH, KEGG or MetaCyc, so a group may be only a fragment of its pathway.

- 5-Carboxymethyl-2-hydroxymuconate => 5-Carboxy-2-oxohept-3-enedioate in the cytosol. 5 carboxymethyl 2 hydroxymuconate delta isomerase (EC 5.3.3.10), no gene assigned.
- 2-Hydroxyhepta-2-4-dienedioate <=> 2-Oxohept-3-ene-1,7-dioate in the cytosol. 2-hydroxyhepta-2,4-diene-1,7-dioate isomerase, encoded by WP_026818079.1 or WP_026818126.1 or WP_081416449.1.
- H2O + 2-Oxohept-3-ene-1,7-dioate => 2,4-Dihydroxyhept-2-enedioate in the cytosol. 2-oxo-hept-3-ene-1,7-dioate hydratase (EC 4.2.1.-), encoded by WP_051298681.1.

Subsystem: Tyrosine metabolism